Alternate Carbon Metabolism in Bacteroides caccae
Subsystem of KBase model GCF_002222615.2, a genome-scale metabolic model of Bacteroides caccae. It holds 4 reactions and 27 genes.
The model file names no subsystems; reactions are grouped by the subsystem or pathway that their identifiers have in BiGG, VMH, KEGG or MetaCyc, so a group may be only a fragment of its pathway.

reaction | equation | compartment | EC | gene rule | PMID
rxn00816_c0: Lactose galactohydrolase | H2O + LACT ⇌ D-Glucose + Galactose | cytosol | 3.2.1.108, 3.2.1.23 | CGC64_RS01525 and CGC64_RS06890 and CGC64_RS03510 and CGC64_RS02925 and CGC64_RS16095 and CGC64_RS08650 and CGC64_RS07210 and CGC64_RS16340 and CGC64_RS14020 and CGC64_RS00995 and CGC64_RS07190 and CGC64_RS02900 and CGC64_RS04235 and CGC64_RS09265 and CGC64_RS02895 and CGC64_RS07465 and CGC64_RS08310 and CGC64_RS02715 and CGC64_RS08100 and CGC64_RS05330 and CGC64_RS05260 and CGC64_RS16345 and CGC64_RS03270 and CGC64_RS14040 | -
rxn08129_c0: Amylomaltase (maltohexaose) | Maltose + Maltohexaose ⇌ D-Glucose + Maltoheptaose | cytosol | 2.4.1.25 | CGC64_RS00020 | -
rxn01133_c0: Acetyl-CoA:maltose O-acetyltransferase | Acetyl-CoA + Maltose → CoA + Acetyl-maltose | cytosol | 2.3.1.79 | CGC64_RS06075 and CGC64_RS18505 | -
rxn09341_c0: UDP-N-acetyl-D-glucosamine pyrophosphohydrolase (periplasm) | 2 H+ + UMP + N-Acetyl-D-glucosamine1-phosphate → H2O + UDP-N-acetylglucosamine | cytosol | 3.6.1.45 | - | -